Porphyrin and chlorophyll metabolism in Mycobacterium intracellulare (strain ATCC 13950 / DSM 43223 / JCM 6384 / NCTC 13025 / 3600)
Subsystem of Path2Models BMID000000142432, a genome-scale metabolic model of Mycobacterium intracellulare (strain ATCC 13950 / DSM 43223 / JCM 6384 / NCTC 13025 / 3600). It holds 46 reactions and 31 genes.
The model assigns no subsystems; reactions are grouped by the KEGG pathway of their KEGG reaction, so a group may be only a fragment of its pathway. Arrows are two-way because the pipeline did not curate directions.

1. protoheme IX farnesyltransferase (MNXR55622_i), EC 2.5.1.-
   H2O + heme b + Farnesyl diphosphate <=> diphosphate(3-) + ferroheme o  (intracellular)
   Genes: OCU_RS40360
   KEGG R07411

2. R07412 (MNXR2936_i)
   ferroheme o <=> heme a  (intracellular)
   Genes: OCU_RS40345
   KEGG R07412

3. L-glutamate:tRNA(Glu) ligase (AMP-forming) (MNXR48752_i), EC 6.1.1.17, 6.1.1.24
   ATP + L-glutamate + tRNA(Glu) <=> diphosphate(3-) + AMP + L-glutamyl-tRNA(Glu)  (intracellular)
   Genes: gltX
   KEGG R05578

4. L-glutamate-semialdehyde: NADP+ oxidoreductase(L-glutamyl-tRNA(Glu)-forming) (MNXR48203_i), EC 1.2.1.70
   H(+) + NADPH + L-glutamyl-tRNA(Glu) <=> (S)-4-amino-5-oxopentanoic acid zwitterion + NADP(+) + tRNA(Glu)  (intracellular)
   Genes: OCU_RS46890
   KEGG R04109

5. (S)-4-Amino-5-oxopentanoate 4,5-aminomutase (MNXR2422_i), EC 5.4.3.8
   5-aminolevulinate <=> (S)-4-amino-5-oxopentanoic acid zwitterion  (intracellular)
   Genes: hemL
   KEGG R02272

6. R05812 (MNXR55165_i), EC 1.3.1.54
   H(+) + cobalt-precorrin-6A + NADPH <=> NADP(+) + cobalt-dihydro-precorrin 6  (intracellular)
   Genes: OCU_RS36735
   KEGG R05812

7. precorrin-6Y:NADP+ oxidoreductase (MNXR32809_i), EC 1.3.1.54
   H(+) + H(+) + precorrin-6A + NADPH <=> NADP(+) + precorrin-6B  (intracellular)
   Genes: OCU_RS36735
   KEGG R05150

8. S-Adenosyl-L-methionine:1-precorrin-6Y C5,15-methyltransferase (C-12-decarboxylating) (MNXR32100_i), EC 2.1.1.132
   2 H(+) + CO(2) + precorrin-8X(7-) + 2 S-adenosyl-L-homocysteine <=> 2 S-adenosyl-L-methionine + precorrin-6B  (intracellular)
   Genes: OCU_RS36725
   KEGG R05149

9. coproporphyrinogen-III:S-adenosyl-L-methionine oxidoreductase(decarboxylating) (MNXR1273_i), EC 1.3.99.22
   2 CO(2) + 2 5'-deoxyadenosine + protoporphyrinogen(2-) + 2 L-methionine zwitterion <=> 2 S-adenosyl-L-methionine + coproporphyrinogen III(4-)  (intracellular)
   Genes: hemW
   KEGG R06895

10. S-adenosyl-L-methionine:uroporphyrin-III C-methyltransferase (MNXR32574_i), EC 2.1.1.107
   H(+) + 2 S-adenosyl-L-homocysteine + dihydrosirohydrochlorin <=> 2 S-adenosyl-L-methionine + uroporphyrinogen III(8-)  (intracellular)
   Genes: cobA or OCU_RS46880
   KEGG R03194

11. S-adenosyl-L-methionine:cobalt-factor-II C20-methyltransferase (MNXR59918_i), EC 2.1.1.151
   H(+) + S-adenosyl-L-homocysteine + cobalt-factor III <=> S-adenosyl-L-methionine + cobalt-sirohydrochlorin  (intracellular)
   Genes: OCU_RS36750
   KEGG R05808

12. R05809 (MNXR30917_i), EC 2.1.1.131
   S-adenosyl-L-homocysteine + cobalt-precorrin 4 <=> S-adenosyl-L-methionine + cobalt-precorrin 3  (intracellular)
   Genes: OCU_RS36750
   KEGG R05809

13. cobalt-precorrin-4 methyltransferase (MNXR30918_i), EC 2.1.1.133
   H(+) + S-adenosyl-L-homocysteine + cobalt-precorrin 5 <=> S-adenosyl-L-methionine + cobalt-precorrin 4  (intracellular)
   Genes: cobM
   KEGG R05810

14. S-adenosyl-L-methionine:precorrin-4 C20-methyltransferase (MNXR32098_i), EC 2.1.1.130
   H(+) + precorrin-3A(7-) + S-adenosyl-L-homocysteine <=> S-adenosyl-L-methionine + dihydrosirohydrochlorin  (intracellular)
   Genes: OCU_RS36750
   KEGG R03948

15. S-adenosyl-L-methionine:precorrin-3B C17-methyltransferase (MNXR4114_i), EC 2.1.1.131
   2 H(+) + precorrin-4(8-) + S-adenosyl-L-homocysteine <=> precorrin-3B(7-) + S-adenosyl-L-methionine  (intracellular)
   Genes: OCU_RS36750
   KEGG R05180

16. S-adenosyl-L-methionine:precorrin-4 C11 methyltransferase (MNXR4113_i), EC 2.1.1.133
   H(+) + precorrin-5(8-) + S-adenosyl-L-homocysteine <=> precorrin-4(8-) + S-adenosyl-L-methionine  (intracellular)
   Genes: cobM
   KEGG R05181

17. R05219 (MNXR4564_i), EC 2.1.1.152
   2 H(+) + precorrin-6A + S-adenosyl-L-homocysteine + acetate <=> precorrin-5(8-) + S-adenosyl-L-methionine + H2O  (intracellular)
   Genes: cobF
   KEGG R05219

18. precorrin-3A,NADH:oxygen oxidoreductase (20-hydroxylating) (MNXR8364_i), EC 1.14.13.83
   H(+) + NADH(2-) + precorrin-3A(7-) + dioxygen <=> precorrin-3B(7-) + H2O + NAD(+)  (intracellular)
   Genes: cobG
   KEGG R05217

19. S-Adenosyl-L-methionine:uroporphyrin-III C-methyltransferase (MNXR32398_i), EC 1.3.1.76, 2.1.1.107
   H(+) + NADH(2-) + sirohydrochlorin <=> NAD(+) + dihydrosirohydrochlorin  (intracellular)
   Genes: cobA
   KEGG R03947

20. Uroporphyrinogen-III carboxy-lyase (MNXR5288_i), EC 4.1.1.37
   4 H(+) + uroporphyrinogen III(8-) <=> 4 CO(2) + coproporphyrinogen III(4-)  (intracellular)
   Genes: hemE
   KEGG R03197

21. Uroporphyrinogen I carboxy-lyase (MNXR5289_i), EC 4.1.1.37
   4 H(+) + uroporphyrinogen I <=> 4 CO(2) + coproporphyrinogen I  (intracellular)
   Genes: hemE
   KEGG R04972

22. Coproporphyrinogen:oxygen oxidoreductase(decarboxylating) (MNXR1272_i), EC 1.3.3.3
   2 H(+) + dioxygen + coproporphyrinogen III(4-) <=> 2 CO(2) + 2 H2O + protoporphyrinogen(2-)  (intracellular)
   Genes: hemW
   KEGG R03220

23. protoporphyrinogen-IX:oxygen oxidoreductase (MNXR56673_i), EC 1.3.3.4
   3 hydrogen peroxide + Protoporphyrin <=> protoporphyrinogen(2-) + 3 dioxygen  (intracellular)
   Genes: OCU_RS41500
   KEGG R03222

24. protoporphyrinogen IX:menaquinone oxidoreductase (MNXR61165_i), EC 1.3.5.3
   Protoporphyrin + 3 Menaquinol <=> protoporphyrinogen(2-) + 3 Menaquinone  (intracellular)
   Genes: OCU_RS41500
   KEGG R09489

25. Hydroxymethylbilane hydro-lyase(cyclizing) (MNXR5287_i), EC 4.2.1.75
   H2O + uroporphyrinogen III(8-) <=> preuroporphyrinogen(8-)  (intracellular)
   Genes: OCU_RS46880 or OCU_RS48295
   KEGG R03165

26. porphobilinogen:(4-[2-carboxyethyl]-3-[carboxymethyl]pyrrol-2-yl)methyltransferase (hydrolysing) (MNXR2980_i), EC 2.5.1.61, 4.2.1.24, 4.3.1.8
   H2O + 4 porphobilinogen(1-) <=> 4 NH4(+) + preuroporphyrinogen(8-)  (intracellular)
   Genes: hemC
   KEGG R00084

27. R05222 (MNXR356_i), EC 2.7.7.62
   H(+) + GTP + adenosylcobinamide phosphate(1-) <=> diphosphate(3-) + adenosylcobinamide-GDP  (intracellular)
   Genes: OCU_RS35975
   KEGG R05222

28. R05223 (MNXR496_i), EC 2.7.8.26
   H(+) + GMP(3-) + adenosylcobalamin <=> adenosylcobinamide-GDP + alpha-ribazole  (intracellular)
   Genes: OCU_RS35965
   KEGG R05223

29. protoheme ferro-lyase (protoporphyrin-forming) (MNXR55401_i), EC 4.99.1.1
   2 H(+) + heme b <=> Fe(2+) + Protoporphyrin  (intracellular)
   Genes: OCU_RS40180
   KEGG R00310

30. S-Adenosyl-L-methionine:uroporphyrin-III C-methyltransferase (MNXR55914_i), EC 4.99.1.4
   H(+) + 2 H(+) + siroheme <=> Fe(2+) + sirohydrochlorin  (intracellular)
   Genes: cobA
   KEGG R02864

31. Magnesium-protoporphyrin IX chelatase (MNXR55730_i), EC 6.6.1.1
   H2O + ATP + Mg(2+) + Protoporphyrin <=> 3 H(+) + ADP + phosphate + Mg-protoporphyrin  (intracellular)
   Genes: OCU_RS29705 or OCU_RS42155
   KEGG R03877

32. 5-aminolevulinate hydro-lyase (adding 5-aminolevulinate and cyclizing; porphobilinogen-forming) (MNXR4380_i), EC 4.2.1.24
   H(+) + 2 H2O + porphobilinogen(1-) <=> 2 5-aminolevulinate  (intracellular)
   Genes: hemB
   KEGG R00036

33. Precorrin 8X 11,12-methylmutase (MNXR32101_i), EC 5.4.1.2
   H(+) + precorrin-8X(7-) <=> hydrogenobyrinate  (intracellular)
   Genes: OCU_RS36755
   KEGG R05177

34. R05224 (MNXR36169_i), EC 6.3.5.9
   2 H2O + 2 ATP + 2 L-glutamine zwitterion + hydrogenobyrinate <=> 2 H(+) + 2 ADP + 2 L-glutamate + 2 phosphate + hydrogenobyrinate a,c-diamide  (intracellular)
   Genes: OCU_RS42145
   KEGG R05224

35. cobyrinate:L-glutamine amido-ligase (ADP-forming) (MNXR36227_i), EC 6.3.5.11
   2 H(+) + 2 ADP + 2 L-glutamate + 2 phosphate + cob(II)yrinic acid a,c diamide(4-) <=> cob(II)yrinate(6-) + 2 H2O + 2 ATP + 2 L-glutamine zwitterion  (intracellular)
   Genes: OCU_RS42145
   KEGG R05815

36. R05814 (MNXR55166_i), EC 5.4.1.2
   cob(II)yrinate(6-) <=> cobalt-precorrin-8X  (intracellular)
   Genes: OCU_RS36755
   KEGG R05814

37. R05225 (MNXR36170_i), EC 6.3.5.10
   4 H(+) + 4 ADP + adenosylcobyrate + 4 L-glutamate + 4 phosphate <=> adenosylcob(III)yrinate a,c-diamide + 4 H2O + 4 ATP + 4 L-glutamine zwitterion  (intracellular)
   Genes: OCU_RS42235
   KEGG R05225

38. ATP:cob(I)yrinic acid-a,c-diamide Cobeta-adenosyltransferase (MNXR55175_i), EC 2.5.1.17
   H(+) + ATP + Cob(I)yrinate a,c diamide <=> adenosylcob(III)yrinate a,c-diamide + triphosphate(4-)  (intracellular)
   Genes: cobO
   KEGG R05220

39. ATP:cobinamide Cobeta-adenosyltransferase (MNXR1053_i), EC 2.5.1.17
   H(+) + cob(I)inamide + ATP <=> triphosphate(4-) + adenosylcobinamide  (intracellular)
   Genes: cobO
   KEGG R07268

40. R05221 (MNXR495_i), EC 2.7.1.156
   H(+) + ADP + adenosylcobinamide phosphate(1-) <=> ATP + adenosylcobinamide  (intracellular)
   Genes: OCU_RS35975
   KEGG R05221

41. R06558 (MNXR60183_i), EC 2.7.1.156
   H(+) + GTP + adenosylcobinamide <=> H(+) + GDP(2-) + adenosylcobinamide phosphate(1-)  (intracellular)
   Genes: OCU_RS35975
   KEGG R06558

42. adenosylcobyric acid:(R)-1-aminopropan-2-yl phosphate ligase (MNXR469_i), EC 6.3.1.10
   H(+) + ADP + adenosylcobinamide phosphate(1-) + phosphate <=> (R)-1-ammoniopropan-2-yl phosphate(1-) + ATP + adenosylcobyrate  (intracellular)
   Genes: OCU_RS35760
   KEGG R06529

43. adenosylcobyric acid:(R)-1-aminopropan-2-ol ligase (ADP-forming) (MNXR468_i), EC 6.3.1.10
   H(+) + adenosylcobinamide + ADP + phosphate <=> (2R)-2-hydroxypropylammonium + ATP + adenosylcobyrate  (intracellular)
   Genes: OCU_RS35760
   KEGG R07302

44. adenosylcobinamide amidohydrolase (MNXR494_i), EC 3.5.1.90
   H2O + adenosylcobinamide <=> (2R)-2-hydroxypropylammonium + adenosylcobyrate  (intracellular)
   Genes: OCU_RS35760
   KEGG R05226

45. hydrogenobyrinic-acid-a,c-diamide:cobalt cobalt-ligase (ADP-forming) (MNXR55153_i), EC 6.6.1.2
   H2O + ATP + Co(2+) + hydrogenobyrinate a,c-diamide <=> 3 H(+) + ADP + phosphate + cob(II)yrinic acid a,c diamide(4-)  (intracellular)
   Genes: cobN
   KEGG R05227

46. Nicotinate-nucleotide:dimethylbenzimidazole phospho-D-ribosyltransferase (MNXR3837_i), EC 2.4.2.21
   H(+) + alpha-ribazole 5'-phosphate(2-) + nicotinate <=> 5,6-dimethylbenzimidazole + nicotinate beta-D-ribonucleotide  (intracellular)
   Genes: cobT
   KEGG R04148

Genes: hemW, OCU_RS40360, OCU_RS40180, OCU_RS29705, OCU_RS42155, OCU_RS41500, hemE, OCU_RS46880, OCU_RS48295, cobA, hemC, hemB, hemL, OCU_RS46890, gltX, OCU_RS36750, cobM, OCU_RS36735, cobG, cobF, OCU_RS36755, OCU_RS42145, cobN, cobO, OCU_RS42235, OCU_RS35975, OCU_RS35965, cobT, OCU_RS40345, OCU_RS35760, OCU_RS36725